Citric acid cycle in Serratia marcescens WW4
Subsystem of AGORA2 Serratia marcescens WW4, a genome-scale metabolic model of Serratia marcescens WW4, version 2.01. It holds 25 reactions and 25 genes.

1. succinate dehyrdogenase (SUCD4), EC 1.3.99.1
   FADH2 + Ubiquinone-8 <=> FAD + Ubiquinol-8  (cytosol)
   Genes: ((SMWW4_RS01885 or SMWW4_RS06290) and (SMWW4_RS01880 or SMWW4_RS06295)) or SMWW4_RS06280 or SMWW4_RS06285
   MetaNetX MNXR84240

2. 3-Carboxy-1-hydroxypropyl-ThPP:lipoamide (3CARLPDH), EC 1.2.4.2
   3-Carboxy-1-hydroxypropyl-ThPP + lipoamide <=> S-Succinyldihydrolipoamide + Thiamine diphosphate  (cytosol)
   Genes: SMWW4_RS06300
   MetaNetX MNXR79613

3. 2-oxoglutarate dehydrogenase (r0163c), EC 1.2.4.2
   2-Oxoglutarate + H+ + Thiamine diphosphate => 3-Carboxy-1-hydroxypropyl-ThPP + CO2  (cytosol)
   Genes: SMWW4_RS06300
   MetaNetX MNXR70375

4. aconitase (half-reaction A, Citrate hydro-lyase) (ACONTa), EC 4.2.1.3
   Citrate <=> cis-Aconitate + H2O  (cytosol)
   Genes: SMWW4_RS20745 or (unknown gene and SMWW4_RS13395)
   MetaNetX MNXR443

5. aconitase (half-reaction B, Isocitrate hydro-lyase) (ACONTb), EC 4.2.1.3
   cis-Aconitate + H2O <=> Isocitrate  (cytosol)
   Genes: SMWW4_RS20745 or (SMWW4_RS13395 and unknown gene)
   MetaNetX MNXR30609

6. isocitrate dehydrogenase NAD irreversible (ICDHxi)
   Isocitrate + NAD+ => 2-Oxoglutarate + CO2 + NADH  (cytosol)

7. Isocitrate Dehydrogenase (NADP) (ICDHy), EC 1.1.1.42
   Isocitrate + NADP+ => 2-Oxoglutarate + CO2 + NADPH  (cytosol)

8. Isocitrate lyase (ICL), EC 4.1.3.1
   Isocitrate => glyoxylate + Succinate  (cytosol)
   Genes: SMWW4_RS22550
   MetaNetX MNXR31733

9. succinate dehydrogenase (SUCD1), EC 1.3.5.2
   FAD + Succinate <=> FADH2 + Fumarate  (cytosol)
   Genes: SMWW4_RS06280 or SMWW4_RS06285 or (unknown gene and (SMWW4_RS01885 or SMWW4_RS06290) and (SMWW4_RS06295 or SMWW4_RS01880)) or SMWW4_RS01870 or SMWW4_RS01875
   MetaNetX MNXR82874

10. fumarate reductase (FRD2), EC 1.3.99.1
   Fumarate + Menaquinol 8 => Menaquinone 8 + Succinate  (cytosol)
   Genes: (SMWW4_RS06290 or SMWW4_RS01885) or unknown genes and SMWW4_RS06285 and SMWW4_RS06280 and SMWW4_RS01870 and SMWW4_RS01875) or ((SMWW4_RS06290 or SMWW4_RS01885) and (SMWW4_RS06295 or SMWW4_RS01880))
   MetaNetX MNXR26704

11. Malate dehydrogenase (menaquinone 8 as acceptor) (MDH3), EC 1.1.5.4
   L-malate + Menaquinone 8 => Menaquinol 8 + Oxaloacetate  (cytosol)
   Genes: SMWW4_RS07675
   MetaNetX MNXR26688

12. citrate synthase (CS), EC 2.3.3.1, 2.3.3.16, 2.3.3.3
   Acetyl-CoA + H2O + Oxaloacetate => Citrate + CoA + H+  (cytosol)

13. Citrate Lyase (CITL), EC 4.1.3.6
   Citrate => Acetate + Oxaloacetate  (cytosol)
   Genes: SMWW4_RS16215 or SMWW4_RS16210 or SMWW4_RS16220
   Rhea 10763; KEGG R00362; MetaNetX MNXR96731

14. Malate Dehydrogenase (MDH), EC 1.1.1.299, 1.1.1.37
   L-malate + NAD+ <=> H+ + NADH + Oxaloacetate  (cytosol)
   Genes: SMWW4_RS22125 or SMWW4_RS02150
   Rhea 21435; KEGG R00342; MetaNetX MNXR101439

15. Oxaloacetate synthase, reversible (OAASr), EC 2.3.3.1, 2.3.3.3, 4.1.3.7
   Citrate + CoA + H+ <=> Acetyl-CoA + H2O + Oxaloacetate  (cytosol)
   Genes: SMWW4_RS06275
   MetaNetX MNXR1298

16. phosphoenolpyruvate carboxykinase (PPCK), EC 4.1.1.49
   ATP + Oxaloacetate => ADP + CO2 + Phosphoenolpyruvate  (cytosol)

17. succinate dehydrogenase (irreversible) (SUCDi), EC 1.3.5.2
   Ubiquinone-8 + Succinate => Fumarate + Ubiquinol-8  (cytosol)
   Genes: (SMWW4_RS01885 or SMWW4_RS06290) or (SMWW4_RS06285 and unknown genes and SMWW4_RS06280 and SMWW4_RS01870 and SMWW4_RS01875) or ((SMWW4_RS01880 or SMWW4_RS06295) and (SMWW4_RS01885 or SMWW4_RS06290))
   MetaNetX MNXR69008

18. fumarate reductase (FRD3), EC 1.3.99.1
   2-Demethylmenaquinol 8 + Fumarate => 2-Demethylmenaquinone 8 + Succinate  (cytosol)
   Genes: (SMWW4_RS01885 or SMWW4_RS06290) or unknown genes and SMWW4_RS06285 and SMWW4_RS01875 and SMWW4_RS01870 and SMWW4_RS06280) or ((SMWW4_RS06290 or SMWW4_RS01885) and (SMWW4_RS01880 or SMWW4_RS06295))
   MetaNetX MNXR69006

19. succinyl-CoA synthetase (ADP-forming) (SUCOAS), EC 6.2.1.5
   ATP + CoA + Succinate <=> ADP + phosphate + Succinyl-CoA  (cytosol)
   Genes: SMWW4_RS06315 and SMWW4_RS06310
   MetaNetX MNXR4958

20. succinyl-CoA:enzyme N6-(dihydrolipoyl)lysine S-succinyltransferase, irreversible (r0556ci)
   dihydrolipoamide + Succinyl-CoA => S-Succinyldihydrolipoamide + CoA  (cytosol)
   Genes: SMWW4_RS06305

21. fumarate reductase (FRD7), EC 1.3.99.1
   Fumarate + Ubiquinol-8 => Ubiquinone-8 + Succinate  (cytosol)

22. Fumarase (FUM), EC 4.2.1.2
   Fumarate + H2O <=> L-malate  (cytosol)
   Genes: SMWW4_RS20805 or SMWW4_RS11590
   Rhea 12463; KEGG R01082; MetaNetX MNXR99705

23. (S)-Malate:FAD oxidoreductase, irreversible (MALFADOi)
   FAD + L-malate => FADH2 + Oxaloacetate  (cytosol)
   Genes: SMWW4_RS07675

24. Malate dehydrogenase (ubiquinone 8 as acceptor) (MDH2), EC 1.1.5.4
   L-malate + Ubiquinone-8 => Oxaloacetate + Ubiquinol-8  (cytosol)
   Genes: SMWW4_RS07675
   MetaNetX MNXR69427

25. malic enzyme (NAD) (ME1), EC 1.1.1.38
   L-malate + NAD+ => CO2 + NADH + Pyruvate  (cytosol)
   Genes: SMWW4_RS07900
   MetaNetX MNXR3470